Path2Models BMID000000141752: Reactions with no subsystem (part 4 of 5)
Organism: Propionibacterium acnes TypeIA2 P.acn17
674 reactions and 370 genes.

398. MNXR17217_i, EC 2.7.7.56, 2.7.7.8
   RNA + ribonucleoside diphosphate <=> RNA + phosphate  (intracellular)
   Genes: MetaCyc_GJTL_1635_MONOMER or MetaCyc_GJTL_1467_MONOMER

399. MNXR61660_i, EC 3.1.27.1, 3.1.27.5
   RNA + H2O <=> a 3' phosphooligonucleotide + nucleoside 3'-phosphate  (intracellular)
   Genes: MetaCyc_GJTL_724_MONOMER or MetaCyc_GJTL_1156_MONOMER

400. MNXR61663_i, EC 3.1.27.3, 3.1.27.4
   RNA + H2O <=> a 3' phosphooligonucleotide + a 3'-phosphomononucleotide  (intracellular)
   Genes: MetaCyc_GJTL_1156_MONOMER

401. NTP phosphohydrolase, EC 3.6.1.15, 3.6.4.13
   H2O + ribonucleoside triphosphate <=> 2 H(+) + ribonucleoside diphosphate + phosphate  (intracellular)
   Genes: MetaCyc_GJTL_1634_MONOMER

402. ATP:nucleoside-diphosphate phosphotransferase, EC 2.7.4.6
   H(+) + ATP + ribonucleoside diphosphate <=> ribonucleoside triphosphate + ADP  (intracellular)
   Genes: MetaCyc_GJTL_813_MONOMER

403. MNXR55347_i, EC 6.2.1.3
   diphosphate(3-) + AMP + α-linolenoyl-CoA <=> CoA + ATP + alpha-linolenate  (intracellular)
   Genes: MetaCyc_GJTL_1590_MONOMER or MetaCyc_GJTL_2178_MONOMER

404. MNXR1994_i, EC 6.2.1.3
   caprate + CoA + ATP <=> diphosphate(3-) + AMP + decanoyl-CoA  (intracellular)
   Genes: MetaCyc_GJTL_1590_MONOMER or MetaCyc_GJTL_2178_MONOMER

405. MNXR63112_i, EC 1.3.8.7
   an oxidized electron-transfer flavoprotein + decanoyl-CoA <=> a reduced electron-transfer flavoprotein + trans-dec-2-enoyl-CoA  (intracellular)
   Genes: MetaCyc_GJTL_2158_MONOMER

406. MNXR62459_i, EC 1.3.8.7
   an oxidized electron-transfer flavoprotein + a medium-chain 2,3,4-saturated fatty acyl CoA <=> a reduced electron-transfer flavoprotein + a medium-chain trans-2,3-dehydroacyl-CoA  (intracellular)
   Genes: MetaCyc_GJTL_2158_MONOMER

407. MNXR61857_i, EC 1.3.8.-
   an oxidized electron-transfer flavoprotein + a 2,3,4-saturated fatty acyl CoA <=> a reduced electron-transfer flavoprotein + a trans-2-enoyl-CoA  (intracellular)
   Genes: MetaCyc_GJTL_2158_MONOMER

408. MNXR36760_i, EC 1.3.8.5
   an oxidized electron-transfer flavoprotein + 2-methylbutanoyl-CoA <=> a reduced electron-transfer flavoprotein + 2-methylbut-2-enoyl-CoA  (intracellular)

409. MNXR64201_i, EC 4.2.1.17
   H2O + 2-methylbut-2-enoyl-CoA <=> 2-methyl-3-hydroxybutyryl-CoA  (intracellular)
   Genes: MetaCyc_GJTL_1850_MONOMER

410. MNXR61443_i, EC 1.1.1.178
   H(+) + NADH(2-) + 2-methylacetoacetyl-CoA(4-) <=> 2-methyl-3-hydroxybutyryl-CoA + NAD(+)  (intracellular)
   Genes: MetaCyc_GJTL_1528_MONOMER

411. MNXR20704_i, EC 1.2.1.3
   H2O + octanal + NAD(+) <=> 2 H(+) + NADH(2-) + octanoate  (intracellular)
   Genes: MetaCyc_GJTL_75_MONOMER or MetaCyc_GJTL_615_MONOMER or MetaCyc_GJTL_1701_MONOMER

412. MNXR22349_i
   NADH(2-) + H2O <=> (6R)-6beta-hydroxy-1,4,5,6-tetrahydronicotinamide adenine dinucleotide  (intracellular)

413. MNXR22348_i
   NADH(2-) + H2O <=> (6S)-6beta-hydroxy-1,4,5,6-tetrahydronicotinamide adenine dinucleotide  (intracellular)

414. MNXR21100_i, EC 1.1.1.1
   H(+) + NADH(2-) + 3-methoxy-4-hydroxyphenylglycolaldehyde <=> 3-methoxy-4-hydroxyphenylglycol + NAD(+)  (intracellular)
   Genes: MetaCyc_GJTL_23_MONOMER

415. MNXR22914_i, EC 1.1.1.1
   H(+) + NADH(2-) + 3-methylthiopropanal <=> 3-methylthiopropanol + NAD(+)  (intracellular)
   Genes: MetaCyc_GJTL_23_MONOMER

416. Secondary_alcohol:NAD+ oxidoreductase, EC 1.1.1.1, 1.1.1.-
   H(+) + NADH(2-) + ketone <=> a secondary alcohol + NAD(+)  (intracellular)
   Genes: MetaCyc_GJTL_23_MONOMER

417. RXN66-478
   phytol + NAD(+) <=> phytenal: C20H38O + NADH(2-) + H(+)  (intracellular)
   Genes: MetaCyc_GJTL_23_MONOMER

418. 3-Methylbutanol:NAD(P) oxidoreductase, EC 1.1.1.1, 1.1.1.265
   H(+) + NADH(2-) + 3-methylbutanal <=> isoamylol + NAD(+)  (intracellular)
   Genes: MetaCyc_GJTL_23_MONOMER

419. MNXR22689_i, EC 1.1.1.1
   H(+) + NADH(2-) + 3-indoleglycolaldehyde <=> NAD(+) + indole-3-glycol  (intracellular)
   Genes: MetaCyc_GJTL_23_MONOMER

420. MNXR22890_i, EC 1.1.1.1
   H(+) + NADH(2-) + isobutyraldehyde <=> isobutanol + NAD(+)  (intracellular)
   Genes: MetaCyc_GJTL_23_MONOMER

421. MNXR22908_i, EC 1.1.1.1
   H(+) + NADH(2-) + 2-methylbutanal <=> 2-methylbutan-1-ol + NAD(+)  (intracellular)
   Genes: MetaCyc_GJTL_23_MONOMER

422. RXN0-7024
   (-)-ureidoglycolate + NAD(+) <=> oxalurate + NADH(2-) + H(+)  (intracellular)

423. MNXR21032_i, EC 1.1.1.1
   H(+) + NADH(2-) + (5-hydroxyindol-3-yl)acetaldehyde <=> NAD(+) + 5-hydroxytryptophol  (intracellular)
   Genes: MetaCyc_GJTL_23_MONOMER

424. MNXR3068_i, EC 1.1.1.286, 1.1.1.41
   D-threo-isocitrate(3-) + NAD(+) <=> NADH(2-) + CO(2) + 2-oxoglutarate  (intracellular)
   Genes: MetaCyc_GJTL_1698_MONOMER

425. MNXR63219_i
   H(+) + a 2(R)-hydroperoxy fatty acid <=> CO(2) + H2O + fatty aldehyde  (intracellular)

426. MNXR64061_i, EC 6.4.1.3
   H(+) + 2-carboxyl-cerotoyl-CoA <=> hexacosanoyl-CoA + CO(2)  (intracellular)
   Genes: MetaCyc_GJTL_1668_MONOMER

427. MNXR11510_i, EC 6.3.4.6
   2 H(+) + urea-1-carboxylate + ADP + phosphate <=> urea + CO(2) + H2O + ATP  (intracellular)

428. MNXR62231_i
   2-Hydroxymuconate semialdehyde + CO(2) <=> H(+) + H(+) + 2-hydroxy-5-carboxymuconate-6-semialdehyde  (intracellular)

429. MNXR21085_i
   H(+) + 2-hydroxy-5-carboxymuconate-6-semialdehyde <=> 3,4-dihydroxybenzoate + dioxygen  (intracellular)

430. MNXR37809_i, EC 1.13.11.11, 1.13.11.52
   2 H(+) + dioxygen + L-tryptophan zwitterion <=> N-formylkynurenine  (intracellular)
   Genes: MetaCyc_GJTL_1045_MONOMER

431. MNXR22215_i
   2 Fe(2+) + 2 dioxygen <=> 2 Fe(3+) + 2 superoxide  (intracellular)

432. MNXR62621_i
   H(+) + Fe(2+) + hydrogen peroxide <=> Fe(3+) + H2O + hydroxyl  (intracellular)

433. MNXR62372_i
   H(+) + 8-oxo-dGTP <=> dGTP(3-) + hydroxyl  (intracellular)

434. MNXR62371_i
   H(+) + 8-oxo-GTP <=> GTP + hydroxyl  (intracellular)

435. MNXR22261_i, EC 1.4.3.19
   H(+) + 2-iminoacetate + hydrogen peroxide <=> glycine + dioxygen  (intracellular)
   Genes: MetaCyc_GJTL_507_MONOMER

436. D-alanine:oxygen oxidoreductase (deaminating), EC 1.4.3.19, 1.4.3.3
   NH4(+) + hydrogen peroxide + pyruvate <=> D-alanine zwitterion + H2O + dioxygen  (intracellular)
   Genes: MetaCyc_GJTL_507_MONOMER

437. UDP-N-acetylmuramoyl-L-alanyl-D-glutamyl-6-carboxy-L-lysyl-D-alanyl-D-alanine carboxypeptidase, EC 3.4.17.8
   D-alanine zwitterion + UDP-N-acetylmuramoyl-L-alanyl-D-glutamyl-meso-2,6-diaminoheptanedioate-D-alanine(4-) <=> UDP-N-acetylmuramoyl-L-alanyl-D-glutamyl-6-carboxy-L-lysyl-D-alanyl-D-alanine + H2O  (intracellular)
   Genes: MetaCyc_GJTL_252_MONOMER

438. MNXR62269_i, EC 2.7.8.-
   UDP-N-acetylmuramoyl-L-alanyl-D-glutamyl-6-carboxy-L-lysyl-D-alanyl-D-alanine + trans,octacis-decaprenyl phosphate <=> N-acetylmuramoyl-pentapeptide-diphospho-decaprenol + UMP(2-)  (intracellular)
   Genes: MetaCyc_GJTL_748_MONOMER

439. MNXR62270_i, EC 2.4.1.227
   H(+) + N-acetylglucosamine--N-acetylmuramyl-(pentapeptide) pyrophosphoryl-decaprenol + UDP <=> N-acetylmuramoyl-pentapeptide-diphospho-decaprenol + UDP-N-acetyl-alpha-D-glucosamine(2-)  (intracellular)
   Genes: MetaCyc_GJTL_751_MONOMER

440. MNXR62354_i, EC 2.4.1.227
   H(+) + N-acetylmuramoyl-L-alanyl-D-glutamyl-L-lysyl-D-alanine-diphosphoundecaprenyl-N-acetylglucosamine + UDP <=> N-acetylmuramoyl-L-alanyl-γ-D-glutamyl-L-lysyl- D-alanyl-diphosphoundecaprenol + UDP-N-acetyl-alpha-D-glucosamine(2-)  (intracellular)

441. MNXR37391_i, EC 2.7.8.13
   ditrans,octacis-undecaprenyl phosphate + UDP-N-acetylmuramoyl-L-alanyl-γ-D-glutamyl-L-lysyl-D-alanine <=> N-acetylmuramoyl-L-alanyl-γ-D-glutamyl-L-lysyl- D-alanyl-diphosphoundecaprenol + UMP(2-)  (intracellular)
   Genes: MetaCyc_GJTL_748_MONOMER

442. RXN-14025
   UMP(2-) + H2O <=> uridine + phosphate  (intracellular)

443. MNXR6175_i, EC 3.2.2.3
   H2O + uridine <=> uracil + aldehydo-D-ribose  (intracellular)
   Genes: MetaCyc_GJTL_2007_MONOMER

444. MNXR62118_i, EC 2.7.1.15
   H(+) + ADP + D-ribose 5-phosphate <=> aldehydo-D-ribose + ATP  (intracellular)
   Genes: MetaCyc_GJTL_1190_MONOMER

445. MNXR24172_i, EC 3.2.2.1
   H2O + guanosine <=> aldehydo-D-ribose + guanine  (intracellular)

446. MNXR20082_i, EC 3.2.2.7
   H2O + adenosine <=> adenine + aldehydo-D-ribose  (intracellular)
   Genes: MetaCyc_GJTL_2007_MONOMER

447. MNXR24255_i
   beta-D-ribose <=> aldehydo-D-ribose  (intracellular)

448. MNXR5507_i, EC 3.2.2.-
   H2O + cytidine <=> aldehydo-D-ribose + cytosine  (intracellular)

449. MNXR24137_i, EC 3.2.2.27
   uracil + an AP(apurinic or apyrimidinic) site created by glycosylic bond cleavage <=> a DNA with uracil  (intracellular)
   Genes: MetaCyc_GJTL_552_MONOMER or MetaCyc_GJTL_1215_MONOMER

450. MNXR36198_i, EC 2.7.8.13
   UDP-N-acetylmuramoyl-L-alanyl-gamma-D-glutamyl-L-lysyl-D-alanyl-D-alanine(3-) + ditrans,octacis-undecaprenyl phosphate <=> undecaprenyldiphosphonato-N-acetylmuramoyl-L-alanyl-D-gamma-glutamyl-L-lysyl-D-alanyl-D-alanine + UMP(2-)  (intracellular)
   Genes: MetaCyc_GJTL_748_MONOMER

451. MNXR62278_i, EC 3.4.16.4
   H(+) + a peptidoglycan with D,D cross-link (S. aureus) + 4 D-alanine zwitterion + Undecaprenyl diphosphate <=> 2 a peptidoglycan dimer (S. aureus) + 3 H2O  (intracellular)
   Genes: MetaCyc_GJTL_252_MONOMER

452. MNXR62348_i, EC 3.4.16.4
   a peptidoglycan dimer (meso-diaminopimelate containing) + 2 H2O <=> a peptidoglycan with D,D cross-links (meso-diaminopimelate containing) + 2 D-alanine zwitterion + Undecaprenyl diphosphate  (intracellular)
   Genes: MetaCyc_GJTL_252_MONOMER

453. MNXR62358_i, EC 3.4.16.4
   H(+) + a peptidoglycan with D,D cross-link (E. faecium) + 4 D-alanine zwitterion + Undecaprenyl diphosphate <=> 2 a peptidoglycan dimer (E. faeciums) + 3 H2O  (intracellular)
   Genes: MetaCyc_GJTL_252_MONOMER

454. MNXR19851_i, EC 3.4.16.4
   D-alanine zwitterion + a N-acetylglucosamine--N-acetylmuramyl-(tetrapeptide) pyrophosphoryl-undecaprenol <=> a lipid II + H2O  (intracellular)
   Genes: MetaCyc_GJTL_252_MONOMER

455. MNXR35070_i, EC 3.4.17.14
   D-alanine zwitterion + UDP-N-acetylmuramoyl-L-alanyl-γ-D-glutamyl-L-lysyl-D-alanine <=> UDP-N-acetylmuramoyl-L-alanyl-gamma-D-glutamyl-L-lysyl-D-alanyl-D-alanine(3-) + H2O  (intracellular)
   Genes: MetaCyc_GJTL_252_MONOMER

456. MNXR26369_i, EC 6.3.2.10
   H(+) + UDP-N-acetylmuramoyl-L-alanyl-gamma-D-glutamyl-L-lysyl-D-alanyl-D-alanine(3-) + ADP + phosphate <=> ATP + D-alanyl-D-alanine + UDP-N-acetylmuramoyl-L-alanyl-D-gamma-glutamyl-L-lysine(3-)  (intracellular)
   Genes: MetaCyc_GJTL_747_MONOMER

457. MNXR62356_i, EC 3.4.16.-
   H(+) + a peptidoglycan tetramer with L,D cross-links (L-lys-D-Asn-L-Lys) + 4 D-alanine zwitterion + Undecaprenyl diphosphate <=> 2 a peptidoglycan dimer (tetrapeptide) + 3 H2O  (intracellular)

458. MNXR21182_i
   4 H2O + 2 a peptidoglycan dimer (mycobacteria) <=> H(+) + a peptidoglycan with D,D cross-links (mycobacteria) + 4 D-alanine zwitterion + ω, mono-trans,octa-cis-decaprenyl diphosphate  (intracellular)
   Genes: MetaCyc_GJTL_2084_MONOMER

459. MNXR21372_i, EC 2.4.1.-
   H(+) + ω, mono-trans,octa-cis-decaprenyl diphosphate + a peptidoglycan dimer (mycobacteria) <=> 2 N-acetylglucosamine--N-acetylmuramyl-(pentapeptide) pyrophosphoryl-decaprenol  (intracellular)
   Genes: MetaCyc_GJTL_2084_MONOMER

460. MNXR21181_i
   4 H2O + 2 a peptidoglycan dimer (mycobacteria) <=> H(+) + a peptidoglycan with L,D cross-links (mycobacteria) + 4 D-alanine zwitterion + ω, mono-trans,octa-cis-decaprenyl diphosphate  (intracellular)
   Genes: MetaCyc_GJTL_2213_MONOMER

461. MNXR61525_i, EC 2.4.1.129
   undecaprenyldiphosphonato-N-acetyl-(N-acetylglucosaminyl)muramoyl-L-alanyl-gamma-D-glutamyl-L-lysyl-D-alanyl-D-alanine + peptidoglycan <=> peptidoglycan + Undecaprenyl diphosphate  (intracellular)
   Genes: MetaCyc_GJTL_2084_MONOMER

462. MNXR61699_i, EC 3.2.1.17
   H2O + peptidoglycan <=> N-acetyl-D-glucosamine + a peptidoglycan with cleaved N-acetyl-glucosamine  (intracellular)
   Genes: MetaCyc_GJTL_1624_MONOMER

463. MNXR62645_i, EC 3.2.1.52
   H2O + beta-D-GlcpNAc-(1->4)-beta-D-GlcpNAc-(1->4)-beta-D-GlcpNAc <=> N-acetyl-D-glucosamine + N,N'-diacetylchitobiose  (intracellular)
   Genes: MetaCyc_GJTL_1606_MONOMER

464. MNXR63920_i, EC 2.4.1.129
   H(+) + a peptidoglycan dimer (meso-diaminopimelate containing) + Undecaprenyl diphosphate <=> 2 N-acetylmuramoyl-L-alanyl-D-glutamyl-meso-2,6-diaminopimelyl-D-alanyl-D-alanine-diphosphoundecaprenyl-N-acetylglucosamine  (intracellular)
   Genes: MetaCyc_GJTL_745_MONOMER

465. MNXR63996_i
   2 H(+) + NADH(2-) + actinorhodin intermediate + dioxygen + flavin mononucleotide <=> actinorhodin + FMNH2 + NAD(+)  (intracellular)

466. MNXR5767_i, EC 1.1.1.-, 1.1.1.41
   H(+) + NADH(2-) + oxalatosuccinate(3-) <=> D-threo-isocitrate(3-) + NAD(+)  (intracellular)
   Genes: MetaCyc_GJTL_1698_MONOMER

467. (S)-3-methyl-2-oxopentanoate:NAD+ 2-oxidoreductase (CoA-methylbutanoylating), EC 1.2.1.-, 1.2.1.25
   CoA + (S)-3-methyl-2-oxovalerate + NAD(+) <=> NADH(2-) + CO(2) + 2-methylbutanoyl-CoA  (intracellular)
   Genes: MetaCyc_GJTL_1206_MONOMER

468. MNXR37192_i, EC 2.3.1.168
   2-methylbutanoyl-CoA + an [apo BCAA dehydrogenase E2 protein] N6-dihydrolipoyl-L-lysine <=> [lipoamide acyltransferase] N6-S-[2-methylbutanoyl]dihydrolipoyl-L-lysine + CoA  (intracellular)

469. MNXR20554_i, EC 1.2.4.4
   (S)-3-methyl-2-oxovalerate + an [apo BCAA dehydrogenase E2 protein] N6-lipoyl-L-lysine <=> [lipoamide acyltransferase] N6-S-[2-methylbutanoyl]dihydrolipoyl-L-lysine + CO(2)  (intracellular)

470. MNXR22886_i, EC 4.1.1.72
   H(+) + 3-methyl-2-oxobutanoate <=> CO(2) + isobutyraldehyde  (intracellular)

471. RXN-13872
   NAD(+) <=> cyclic ADP-ribose: C15H20N5O13P2 + nicotinamide  (intracellular)

472. RXN-13873
   cyclic ADP-ribose: C15H20N5O13P2 + H2O <=> ADP-D-ribose + H(+)  (intracellular)

473. MNXR22911_i, EC 4.2.1.119
   H2O + a trans-2-enoyl-CoA <=> a (3R)-3-hydroxyacyl-CoA  (intracellular)
   Genes: MetaCyc_GJTL_1843_MONOMER or MetaCyc_GJTL_1850_MONOMER

474. MNXR22956_i, EC 4.2.1.17
   a cis-2-enoyl-CoA + H2O <=> a (3R)-3-hydroxyacyl-CoA  (intracellular)
   Genes: MetaCyc_GJTL_1850_MONOMER

475. MNXR20332_i, EC 5.3.3.8
   a cis-3-enoyl-CoA <=> a trans-2-enoyl-CoA  (intracellular)

476. MNXR20784_i, EC 6.3.4.5
   H(+) + canavaninosuccinate + diphosphate(3-) + AMP <=> O-ureidohomoserine + ATP + L-aspartate(1-)  (intracellular)
   Genes: MetaCyc_GJTL_2139_MONOMER

477. MNXR23556_i, EC 2.1.3.-
   carbamoyl phosphate(2-) + L-canaline <=> O-ureidohomoserine + phosphate  (intracellular)
   Genes: MetaCyc_GJTL_578_MONOMER or MetaCyc_GJTL_2058_MONOMER

478. MNXR64146_i, EC 6.2.1.-
   diphosphate(3-) + AMP + a (R)-2-hydroxy straight chain 2,3,4-saturated fatty acyl CoA <=> CoA + ATP + a (R)-2-hydroxy straight chain 2,3,4-saturated fatty acid  (intracellular)

479. MNXR24126_i
   diphosphate(3-) + AMP + a tRNA 2-thiouridine34 + a [TusE sulfur carrier protein]-L-cysteine <=> a tRNA uridine34 + a [TusE sulfur carrier protein]-S-sulfanylcysteine + ATP  (intracellular)
   Genes: MetaCyc_GJTL_1096_MONOMER

480. MNXR55232_i
   2-Amino-4-hydroxy-6-hydroxymethyl-7,8-dihydropteridine diphosphate + 4-(β-D-ribofuranosyl)aminobenzene-5'-phosphate <=> 2 H(+) + diphosphate(3-) + 7,8-H2pterin-6-yl-methyl-4-(β-D-ribofuranosyl)aminobenzene 5'-phosphate  (intracellular)
   Genes: MetaCyc_GJTL_263_MONOMER

481. diphosphate phosphohydrolase, EC 3.6.1.1
   H(+) + 2 phosphate <=> diphosphate(3-) + H2O  (intracellular)
   Genes: MetaCyc_GJTL_251_MONOMER

482. MNXR20224_i, EC 6.2.1.22
   acetate + ATP + a [citrate-lyase] (thiol form) <=> diphosphate(3-) + AMP + a [citrate-lyase] (acetyl form)  (intracellular)

483. MNXR19391_i, EC 2.3.1.49
   S-acetylphosphopantotheine(2-) + a [citrate-lyase] (thiol form) <=> D-pantetheine 4'-phosphate + a [citrate-lyase] (acetyl form)  (intracellular)

484. MNXR20227_i, EC 3.1.2.16
   6 H2O + a [citrate-lyase] (acetyl form) <=> 6 acetate + a [citrate-lyase] (thiol form)  (intracellular)

485. MNXR36842_i, EC 3.1.1.72
   H2O + acetylxylan <=> acetate + xylan  (intracellular)
   Genes: MetaCyc_GJTL_249_MONOMER

486. O3-Acetyl-L-serine acetate-lyase (adding hydrogen sulfide), EC 2.5.1.47
   2 H(+) + acetate + L-selenocysteine zwitterion <=> H(+) + O-acetyl-L-serine zwitterion + hydrogen selenide  (intracellular)
   Genes: MetaCyc_GJTL_941_MONOMER or MetaCyc_GJTL_1272_MONOMER or MetaCyc_GJTL_2251_MONOMER

487. MNXR32316_i, EC 2.1.1.152
   H(+) + S-adenosyl-L-homocysteine + acetate + precorrin-6A <=> precorrin-5(8-) + S-adenosyl-L-methionine + H2O  (intracellular)
   Genes: MetaCyc_GJTL_1871_MONOMER

488. MNXR57541_i, EC 2.1.1.221
   H(+) + S-adenosyl-L-homocysteine + N1-methylguanine9 in tRNA <=> guanine9 in tRNA + S-adenosyl-L-methionine  (intracellular)
   Genes: MetaCyc_GJTL_1427_MONOMER

489. MNXR57540_i, EC 2.1.1.228
   H(+) + S-adenosyl-L-homocysteine + N1-methylguanine37 in tRNA <=> guanine37 in tRNA + S-adenosyl-L-methionine  (intracellular)
   Genes: MetaCyc_GJTL_1427_MONOMER

490. MNXR21608_i, EC 2.1.1.182
   N6-dimethyladenine1518/N6-dimethyladenine1519in 16S rRNA + 4 S-adenosyl-L-homocysteine <=> adenine1518/adenine1519 in 16S rRNA + 4 S-adenosyl-L-methionine  (intracellular)
   Genes: MetaCyc_GJTL_513_MONOMER

491. MNXR20229_i, EC 2.8.3.10
   citrate + a [citrate-lyase] (acetyl form) <=> a [citrate-lyase] (citryl form) + acetate  (intracellular)
   Genes: MetaCyc_GJTL_1870_MONOMER

492. MNXR20228_i, EC 4.1.3.34
   oxaloacetate + a [citrate-lyase] (acetyl form) <=> a [citrate-lyase] (citryl form)  (intracellular)
   Genes: MetaCyc_GJTL_1870_MONOMER

493. MNXR20434_i, EC 2.7.7.42
   ATP + a glutamine synthase <=> diphosphate(3-) + adenylyl-glutamine synthase  (intracellular)
   Genes: MetaCyc_GJTL_658_MONOMER

494. MNXR20176_i, EC 6.3.4.15
   a biotinylated [BCCP monomer] + diphosphate(3-) + AMP <=> a [biotin-carboxyl-carrier protein monomer] + ATP + biotin  (intracellular)
   Genes: MetaCyc_GJTL_1666_MONOMER

495. MNXR63945_i, EC 3.1.7.2
   H(+) + diphosphate(3-) + GTP <=> H(+) + guanosine 3'-diphosphate 5'-triphosphate + H2O  (intracellular)
   Genes: MetaCyc_GJTL_1143_MONOMER

496. MNXR62670_i, EC 6.2.1.3
   2 H(+) + 3-oxocholest-4-en-26-oate + CoA + ATP <=> diphosphate(3-) + AMP + 3-oxocholest-4-en-26-oyl-CoA  (intracellular)
   Genes: MetaCyc_GJTL_1590_MONOMER or MetaCyc_GJTL_2178_MONOMER

497. MNXR22341_i, EC 6.2.1.3
   diphosphate(3-) + AMP + 3-[(3aS,4S,7aS)-7a-methyl-1,5-dioxo-octahydro-1H-inden-4-yl]propanoyl-CoA <=> CoA + ATP + 9,17-dioxo-1,2,3,4,10,19-hexanorandrostan-5-oate  (intracellular)
   Genes: MetaCyc_GJTL_1590_MONOMER or MetaCyc_GJTL_2178_MONOMER

498. RXN66-484
   pristanate + CoA + ATP <=> pristanoyl-CoA + diphosphate(3-) + AMP  (intracellular)
   Genes: MetaCyc_GJTL_1590_MONOMER or MetaCyc_GJTL_2178_MONOMER

499. RXN66-480
   phytenate: C20H37O2 + ATP + CoA <=> phytenoyl-CoA: C41H68N7O17P3S + AMP + diphosphate(3-)  (intracellular)
   Genes: MetaCyc_GJTL_1590_MONOMER or MetaCyc_GJTL_2178_MONOMER

500. MNXR36914_i, EC 3.2.2.23
   DNA + 2,6-diamino-5-formamido-4-hydroxypyrimidine <=> a DNA containing ring-opened 7-methylguanine + H2O  (intracellular)
   Genes: MetaCyc_GJTL_1578_MONOMER

501. MNXR61738_i, EC 3.2.2.21
   DNA + an alkylated nucleobase <=> an alkylated DNA + H2O  (intracellular)
   Genes: MetaCyc_GJTL_2190_MONOMER

502. MNXR61873_i, EC 3.1.1.29
   H2O + N-substituted aminoacyl-tRNA <=> an N-substituted amino acid + polynucleotide  (intracellular)
   Genes: MetaCyc_GJTL_524_MONOMER

503. MNXR61742_i, EC 3.4.11.15, 3.4.11.20, 3.4.11.21, 3.4.11.3, 3.4.11.6, 3.4.18.1, 3.4.21.-, 3.4.21.1, 3.4.21.10, 3.4.21.100, 3.4.21.102, 3.4.21.103, 3.4.21.106, 3.4.21.107, 3.4.21.108, 3.4.21.109, 3.4.21.112, 3.4.21.117, 3.4.21.118, 3.4.21.12, 3.4.21.19, 3.4.21.2, 3.4.21.20, 3.4.21.25, 3.4.21.26, 3.4.21.3, 3.4.21.34, 3.4.21.35, 3.4.21.36, 3.4.21.37, 3.4.21.39, 3.4.21.4, 3.4.21.48, 3.4.21.49, 3.4.21.50, 3.4.21.53, 3.4.21.57, 3.4.21.59, 3.4.21.61, 3.4.21.62, 3.4.21.63, 3.4.21.64, 3.4.21.65, 3.4.21.66, 3.4.21.67, 3.4.21.70, 3.4.21.71, 3.4.21.76, 3.4.21.78, 3.4.21.79, 3.4.21.80, 3.4.21.81, 3.4.21.82, 3.4.21.90, 3.4.21.91, 3.4.21.92, 3.4.21.93, 3.4.21.94, 3.4.21.96, 3.4.21.97, 3.4.21.99, 3.4.22.1, 3.4.22.10, 3.4.22.15, 3.4.22.16, 3.4.22.2, 3.4.22.25, 3.4.22.27, 3.4.22.3, 3.4.22.30, 3.4.22.31, 3.4.22.32, 3.4.22.33, 3.4.22.34, 3.4.22.35, 3.4.22.37, 3.4.22.38, 3.4.22.39, 3.4.22.41, 3.4.22.42, 3.4.22.43, 3.4.22.44, 3.4.22.46, 3.4.22.47, 3.4.22.48, 3.4.22.50, 3.4.22.51, 3.4.22.52, 3.4.22.6, 3.4.22.67, 3.4.22.7, 3.4.22.8, 3.4.23.1, 3.4.23.12, 3.4.23.16, 3.4.23.18, 3.4.23.19, 3.4.23.2, 3.4.23.20, 3.4.23.21, 3.4.23.22, 3.4.23.23, 3.4.23.24, 3.4.23.25, 3.4.23.26, 3.4.23.28, 3.4.23.29, 3.4.23.3, 3.4.23.30, 3.4.23.31, 3.4.23.32, 3.4.23.34, 3.4.23.40, 3.4.23.41, 3.4.23.42, 3.4.23.44, 3.4.23.47, 3.4.23.49, 3.4.23.5, 3.4.24.1, 3.4.24.11, 3.4.24.12, 3.4.24.15, 3.4.24.17, 3.4.24.18, 3.4.24.20, 3.4.24.21, 3.4.24.22, 3.4.24.23, 3.4.24.24, 3.4.24.25, 3.4.24.26, 3.4.24.27, 3.4.24.28, 3.4.24.29, 3.4.24.30, 3.4.24.31, 3.4.24.33, 3.4.24.34, 3.4.24.35, 3.4.24.36, 3.4.24.37, 3.4.24.38, 3.4.24.39, 3.4.24.40, 3.4.24.41, 3.4.24.42, 3.4.24.43, 3.4.24.44, 3.4.24.45, 3.4.24.46, 3.4.24.47, 3.4.24.48, 3.4.24.49, 3.4.24.50, 3.4.24.51, 3.4.24.52, 3.4.24.53, 3.4.24.54, 3.4.24.6, 3.4.24.60, 3.4.24.61, 3.4.24.62, 3.4.24.63, 3.4.24.65, 3.4.24.66, 3.4.24.67, 3.4.24.69, 3.4.24.72, 3.4.24.73, 3.4.24.74, 3.4.24.78, 3.4.24.81, 3.4.24.83, 3.4.24.85, 3.4.25.1, 5.3.4.1
   protein polypeptide chain <=> a peptide  (intracellular)
   Genes: MetaCyc_GJTL_1184_MONOMER or MetaCyc_GJTL_1185_MONOMER or MetaCyc_GJTL_306_MONOMER or MetaCyc_GJTL_1291_MONOMER

504. MNXR61747_i, EC 3.4.11.5
   L-proline + a peptide <=> a L-prolyl peptide + H2O  (intracellular)
   Genes: MetaCyc_GJTL_910_MONOMER or MetaCyc_GJTL_2109_MONOMER

505. MNXR61739_i, EC 3.4.11.1, 3.4.11.14, 3.4.11.16, 3.4.11.9, 3.4.16.5, 3.4.17.1, 3.4.17.18, 3.4.17.19
   H2O + a peptide <=> an L-amino acid + a peptide  (intracellular)
   Genes: MetaCyc_GJTL_568_MONOMER or MetaCyc_GJTL_686_MONOMER or MetaCyc_GJTL_1584_MONOMER

506. MNXR61741_i, EC 3.4.11.-, 3.4.11.13, 3.4.11.22, 3.4.11.23
   H2O + protein polypeptide chain <=> an L-amino acid + a peptide  (intracellular)
   Genes: MetaCyc_GJTL_568_MONOMER or MetaCyc_GJTL_1584_MONOMER

507. MNXR61786_i, EC 3.4.21.89
   H2O + a peptide with a leader sequence <=> a leader sequence + a peptide  (intracellular)
   Genes: MetaCyc_GJTL_1421_MONOMER

508. MNXR61807_i, EC 3.4.24.-, 3.4.24.55, 3.4.24.76, 3.4.24.77
   H2O + protein polypeptide chain <=> a peptide  (intracellular)
   Genes: MetaCyc_GJTL_306_MONOMER or MetaCyc_GJTL_1291_MONOMER

509. MNXR61783_i, EC 3.4.21.83, 3.4.24.16, 3.4.24.70
   oligopeptide <=> a peptide  (intracellular)
   Genes: MetaCyc_GJTL_306_MONOMER or MetaCyc_GJTL_1291_MONOMER

510. Phosphoprotein phosphohydrolase, EC 3.1.3.16
   H2O + a phosphoprotein <=> protein polypeptide chain + phosphate  (intracellular)
   Genes: MetaCyc_GJTL_185_MONOMER

511. ATP:protein phosphotransferase, EC 2.7.1.13, 2.7.11.1, 2.7.11.10, 2.7.11.11, 2.7.11.12, 2.7.11.13, 2.7.11.17, 2.7.11.21, 2.7.11.22, 2.7.11.24, 2.7.11.25, 2.7.11.30, 2.7.11.8, 2.7.11.9, 2.7.12.1, 2.7.12.2
   ATP + protein polypeptide chain <=> a phosphoprotein + ADP  (intracellular)
   Genes: MetaCyc_GJTL_1605_MONOMER or MetaCyc_GJTL_2269_MONOMER

512. MNXR61518_i, EC 2.4.1.109
   a dolichyl β-D-mannosyl phosphate + protein polypeptide chain <=> a dolichyl phosphate + an O-D-mannosyl-protein  (intracellular)
   Genes: MetaCyc_GJTL_510_MONOMER

513. MNXR24226_i
   H(+) + NH4(+) <=> NH4(+)  (intracellular)

514. MNXR37108_i, EC 6.3.2.17
   a tetrahydrofolate-glutamate + ATP + L-glutamate <=> a tetrahydrofolate-glutamate + ADP + phosphate  (intracellular)

515. MNXR37935_i, EC 6.3.2.17
   a 5,10-methylene-tetrahydrofolate + ATP + L-glutamate <=> a 5,10-methylene-tetrahydrofolate + ADP + phosphate  (intracellular)

516. MNXR63001_i
   L-glutamate + N-acetylglutaminylglutamine amide <=> L-glutamine zwitterion + N-acetylglutaminylglutamine  (intracellular)
   Genes: MetaCyc_GJTL_944_MONOMER

517. MNXR36807_i, EC 2.6.1.50
   1-ammonio-1-deoxy-scyllo-inositol + 2-oxoglutaramate <=> L-glutamine zwitterion + 2D-2,3,5/4,6-pentahydroxycyclohexanone  (intracellular)
   Genes: MetaCyc_GJTL_134_MONOMER

518. MNXR55552_i, EC 2.7.6.5
   H(+) + guanosine 3',5'-bis(diphosphate) + AMP <=> ATP + GDP(2-)  (intracellular)
   Genes: MetaCyc_GJTL_1143_MONOMER

519. Itaconate:CoA ligase (GDP-forming), EC 6.2.1.4
   H(+) + CoA + itaconate(2-) + GTP <=> itaconyl-CoA(5-) + GDP(2-) + phosphate  (intracellular)
   Genes: MetaCyc_GJTL_1714_MONOMER or MetaCyc_GJTL_1715_MONOMER

520. MNXR63988_i, EC 1.17.4.-
   H2O + dGDP + an oxidized NrdH glutaredoxin-like protein <=> GDP(2-) + a reduced NrdH glutaredoxin-like protein  (intracellular)

521. MNXR62119_i, EC 1.17.4.-
   CDP + an oxidized NrdH glutaredoxin-like protein <=> H2O + dCDP + a reduced NrdH glutaredoxin-like protein  (intracellular)

522. MNXR63986_i, EC 1.17.4.-
   UDP + a reduced NrdH glutaredoxin-like protein <=> H2O + dUDP + an oxidized NrdH glutaredoxin-like protein  (intracellular)

523. MNXR63987_i, EC 1.17.4.-
   H2O + dADP + an oxidized NrdH glutaredoxin-like protein <=> ADP + a reduced NrdH glutaredoxin-like protein  (intracellular)